One subsystem of 536232.3 (emmamglass/PATHGENN), a genome-scale metabolic model of Clostridium botulinum A2 str. Kyoto: 4 reactions and 5 genes.
The model file names no subsystems; reactions are grouped by the subsystem or pathway that their identifiers have in BiGG, VMH, KEGG or MetaCyc, so a group may be only a fragment of its pathway.
The model names genes by KEGG entries, such as cdrk:B9W14_22515. These are probably homologs, not this organism's own genes.

1. Acetyl-Coa:Phosphate Acetyltransferase, EC 2.3.1.8
   Phosphate + Acetyl-CoA ⇌ CoA + Acetylphosphate  (cytosol)
   Genes: cdrk:B9W14_22515 or rtg:NCTC13098_06494 or cby:CLM_2754

2. Acetate Kinase (Ec:2.7.2.1), EC 2.7.2.15
   ATP + Acetate ⇌ ADP + Acetylphosphate  (cytosol)
   Genes: cby:CLM_2753

3. 3-Sulfino-L-alanine carboxy-lyase, EC 4.1.1.15, 4.1.1.29
   H+ + 3-Sulfinoalanine → Hypotaurine + CO2  (cytosol)
   Genes: cbo:CBO1917

4. 3-Sulfo-L-Alanine Carboxy-Lyase (Taurine-Forming), EC 4.1.1.-, 4.1.1.15, 4.1.1.29
   H+ + L-Cysteate → Taurine + CO2  (cytosol)
   Genes: cbo:CBO1917

Subsystem: Taurine and hypotaurine metabolism